# Cardiolipin Biosynthesis CL(18:0/18:2(9Z,12Z)/18:4(6Z,9Z,12Z,15Z)/16:1(9Z)) (SMP0212697)

Organism: Homo sapiens
Category: Metabolite Pathway / Metabolic

## Summary
Cardiolipin (CL) is an important component of the inner mitochondrial membrane where it constitutes about 20% of the total lipid composition. It is essential for the optimal function of numerous enzymes that are involved in mitochondrial energy metabolism (Wikipedia). Cardiolipin biosynthesis occurs mainly in the mitochondria, but there also exists an alternative synthesis route for CDP-diacylglycerol that takes place in the endoplasmic reticulum. This second route may supplement this pathway. All membrane-localized enzymes are coloured dark green in the image. First, dihydroxyacetone phosphate (or glycerone phosphate) from glycolysis is used by the cytosolic enzyme glycerol-3-phosphate dehydrogenase [NAD(+)] to synthesize sn-glycerol 3-phosphate. Second, the mitochondrial outer membrane enzyme glycerol-3-phosphate acyltransferase esterifies an acyl-group to the sn-1 position of sn-glycerol 3-phosphate to form 1-acyl-sn-glycerol 3-phosphate (lysophosphatidic acid or LPA). Third, the enzyme 1-acyl-sn-glycerol-3-phosphate acyltransferase converts LPA into phosphatidic acid (PA or 1,2-diacyl-sn-glycerol 3-phosphate) by esterifying an acyl-group to the sn-2 position of the glycerol backbone. PA is then transferred to the inner mitochondrial membrane to continue cardiolipin synthesis. Fourth, magnesium-dependent phosphatidate cytidylyltransferase catalyzes the conversion of PA into CDP-diacylglycerol. Fifth, CDP-diacylglycerol--glycerol-3-phosphate 3-phosphatidyltransferase synthesizes phosphatidylglycerophosphate (PGP). Sixth, phosphatidylglycerophosphatase and protein-tyrosine phosphatase dephosphorylates PGP to form phosphatidylglycerol (PG). Last, cardiolipin synthase catalyzes the synthesis of cardiolipin by transferring a phosphatidyl group from a second CDP-diacylglycerol to PG. It requires a divalent metal cation cofactor.

## Proteins
Glycerol-3-phosphate dehydrogenase [NAD(+)], cytoplasmic (GPD1, P21695); 1-Acyl-sn-glycerol-3-phosphate acyltransferase epsilon (AGPAT5, Q9NUQ2); Phosphatidate cytidylyltransferase 2 (CDS2, O95674); CDP-diacylglycerol--glycerol-3-phosphate 3-phosphatidyltransferase, mitochondrial (PGS1, Q32NB8); Phosphatidylglycerophosphatase and protein-tyrosine phosphatase 1 (PTPMT1, Q8WUK0); Cardiolipin synthase (CRLS1, Q9UJA2); Glycerol-3-phosphate acyltransferase

## Genes in the diagram
GPAM

## Metabolites
CDP-DG(18:0/18:2(9Z,12Z)); Coenzyme A; Cytidine monophosphate; Cytidine triphosphate; Dihydroxyacetone phosphate; Glycerol 3-phosphate; Heptadecanoyl-CoA; Hydrogen Ion; Linoleoyl-CoA; LysoPA(18:0/0:0); NAD; NADH; PA(18:0/18:2(9Z,12Z)); PG(16:0/16:0); PGP(18:0/18:2(9Z,12Z)); Phosphate; Pyrophosphate; Water

## Reactions among these elements
1. Dihydroxyacetone phosphate + NADH => Glycerol 3-phosphate + NAD; catalysed by Glycerol-3-phosphate dehydrogenase [NAD(+)], cytoplasmic (GPD1)
2. LysoPA(18:0/0:0) + Linoleoyl-CoA => PA(18:0/18:2(9Z,12Z)) + Coenzyme A; catalysed by 1-Acyl-sn-glycerol-3-phosphate acyltransferase epsilon (AGPAT5)
3. Cytidine triphosphate + PA(18:0/18:2(9Z,12Z)) => Pyrophosphate + CDP-DG(18:0/18:2(9Z,12Z)); catalysed by Phosphatidate cytidylyltransferase 2 (CDS2)
4. CDP-DG(18:0/18:2(9Z,12Z)) + Glycerol 3-phosphate => PGP(18:0/18:2(9Z,12Z)) + Cytidine monophosphate; catalysed by CDP-diacylglycerol--glycerol-3-phosphate 3-phosphatidyltransferase, mitochondrial (PGS1)

## References
PMID 16678169, PMID 21173190, PMID 22409430, PMID 18238778, PMID 24549054, PMID 7772607, PMID 14702039, PMID 17974005